AGORA2 Comamonas testosteroni NBRC 100989: Nucleotide interconversion
Organism: Comamonas testosteroni NBRC 100989
59 reactions and 37 genes.

1. 2,3-Cyclic UMP 3-nucleotidohydrolase, EC 3.1.4.16
   2,3-cyclic UMP(1-) + H2O -> 3-UMP(2-) + H+  (cytosol)
   Genes: COMTE_RS23810

2. 2,3-Cyclic CMP 3-nucleotidohydrolase, EC 3.1.4.16
   2,3-Cyclic CMP + H2O -> 3-cmp + H+  (cytosol)
   Genes: COMTE_RS23810

3. 2,3-Cyclic AMP 3-nucleotidohydrolase, EC 3.1.4.16
   2,3-Cyclic AMP + H2O -> 3-AMP(2-) + H+  (cytosol)
   Genes: COMTE_RS23810

4. 2,3-Cyclic GMP 3-nucleotidohydrolase, EC 3.1.4.16
   2,3-Cyclic GMP + H2O -> 3-GMP + H+  (cytosol)
   Genes: COMTE_RS23810

5. Adenylate Kinase, EC 2.7.4.3
   AMP + ATP <-> 2 ADP  (cytosol)
   Genes: 1111078.3.1207_17.peg

6. adenylate kinase (Inorganic triphosphate), EC 2.7.4.3
   AMP + triphosphate(5-) <-> ADP + Diphosphate  (cytosol)
   Genes: COMTE_RS06525

7. Adentylate Kinase (GTP), EC 2.7.4.10, 2.7.4.4
   AMP + GTP <-> ADP + GDP  (cytosol)
   Genes: 1111078.3.1207_17.peg

8. Adenylate Cyclase, EC 4.6.1.1
   ATP -> 3,5-cyclic AMP(1-) + Diphosphate  (cytosol)
   Genes: COMTE_RS08225 or COMTE_RS08225

9. ADPribose Diphosphatase, EC 3.6.1.13
   ADPribose + H2O -> AMP + 2 H+ + alpha-D-Ribose 5-phosphate  (cytosol)
   Genes: COMTE_RS06760 or COMTE_RS08735

10. AMP nucleosidase, EC 3.2.2.4
   AMP + H2O -> Adenine + alpha-D-Ribose 5-phosphate  (cytosol)
   Genes: COMTE_RS02760

11. Ap4A hydrolase, EC 3.6.1.41
   P(1),P(4)-bis(5-adenosyl) tetraphosphate(4-) + H2O -> 2 ADP + 2 H+  (cytosol)
   Genes: COMTE_RS16990

12. 3, 5-Bisphosphate Nucleotidase, EC 3.1.3.7, 3.1.3.97
   H2O + adenosine 3,5-bismonophosphate(4-) -> AMP + phosphate  (cytosol)

13. Cytidylate Kinase (CMP), EC 2.7.4.14, 2.7.4.25
   ATP + CMP <-> ADP + CDP  (cytosol)
   Genes: COMTE_RS14855

14. adenylate kinase (CTP)
   AMP + CTP <-> ADP + CDP  (cytosol)
   Genes: 1111078.3.1207_17.peg

15. Nucleoside-Diphosphate Kinase (ATP:CDP), EC 2.7.4.6
   ATP + CDP <-> ADP + CTP  (cytosol)
   Genes: COMTE_RS09625

16. dCTP deaminase, EC 3.5.4.13
   CTP + H2O + H+ -> Ammonium + UTP  (cytosol)
   Genes: COMTE_RS17025

17. CTP Synthase (NH3), EC 6.3.4.2
   ATP + Ammonium + UTP -> ADP + CTP + 2 H+ + phosphate  (cytosol)
   Genes: COMTE_RS19450

18. Nucleoside-Diphosphate Kinase (ATP:UDP), EC 2.7.4.6
   ATP + UDP <-> ADP + UTP  (cytosol)
   Genes: 1111078.3.1817_16.peg

19. Uridine triphosphate:AMP phosphotransferase, EC 2.7.4.10
   AMP + UTP <-> ADP + UDP  (cytosol)
   Genes: 1111078.3.1207_17.peg

20. Ribonucleoside-Diphosphate Reductase (CDP), EC 1.17.4.1
   CDP + Reduced thioredoxin -> dCDP + H2O + Oxidized thioredoxin  (cytosol)
   Genes: COMTE_RS11730 or COMTE_RS11735

21. adenylate kinase (dCTP)
   AMP + dCTP <-> ADP + dCDP  (cytosol)
   Genes: 1111078.3.1207_17.peg

22. Cytidylate Kinase (dCMP), EC 2.7.4.13, 2.7.4.14, 2.7.4.25
   ATP + dCMP <-> ADP + dCDP  (cytosol)
   Genes: COMTE_RS14855

23. Nucleoside-Diphosphate Kinase (ATP:dCDP), EC 2.7.4.6
   ATP + dCDP <-> ADP + dCTP  (cytosol)
   Genes: COMTE_RS09625

24. dCTP deaminase, EC 3.5.4.13
   dCTP + H2O + H+ -> dUTP + Ammonium  (cytosol)
   Genes: COMTE_RS17025

25. adenylate kinase (dUTP)
   AMP + dUTP <-> ADP + dUDP  (cytosol)
   Genes: 1111078.3.1207_17.peg

26. Nucleoside-Diphosphate Kinase (ATP:dUDP), EC 2.7.4.6
   ATP + dUDP <-> ADP + dUTP  (cytosol)
   Genes: COMTE_RS09625

27. Deoxyguanylate Kinase (dGMP:ATP), EC 2.7.4.12, 2.7.4.13, 2.7.4.8
   ATP + dGMP <-> ADP + dGDP  (cytosol)
   Genes: COMTE_RS16495

28. adenylate kinase (dGTP)
   AMP + dGTP <-> ADP + dGDP  (cytosol)
   Genes: 1111078.3.1207_17.peg

29. Nucleoside-Diphosphate Kinase (ATP:dGDP), EC 2.7.4.6
   ATP + dGDP <-> ADP + dGTP  (cytosol)
   Genes: COMTE_RS09625

30. hypoxanthine dehydrogenase, EC 1.17.1.4
   H2O + Hypoxanthine + NAD+ -> H+ + NADH + Xanthine  (cytosol)
   Genes: (COMTE_RS06015 or COMTE_RS13785 or COMTE_RS03565 or COMTE_RS06010) or COMTE_RS03570 or (COMTE_RS13780 or COMTE_RS03570 or COMTE_RS06020)

31. Nucleoside-Diphosphate Kinase (ATP:GDP), EC 2.7.4.6
   ATP + GDP <-> ADP + GTP  (cytosol)
   Genes: COMTE_RS09625

32. 5-Nucleotidase (dAMP), EC 3.1.3.5, 3.1.3.89
   dAMP(2-) + H2O -> 2-deoxyadenosine + phosphate  (cytosol)
   Genes: COMTE_RS11610 or COMTE_RS06335

33. Deoxyadenosine Deaminase, EC 3.5.4.4
   2-deoxyadenosine + H2O + H+ -> Deoxyinosine + Ammonium  (cytosol)
   Genes: COMTE_RS23840 or COMTE_RS17075

34. 5-Nucleotidase (AMP), EC 3.1.3.5
   AMP + H2O -> Adenosine + phosphate  (cytosol)
   Genes: COMTE_RS06335 or COMTE_RS11610

35. Adenosine Kinase, EC 2.7.1.20, 2.7.1.74
   Adenosine + ATP -> ADP + AMP + H+  (cytosol)

36. 5-Nucleotidase (dGMP), EC 3.1.3.5, 3.1.3.89
   dGMP + H2O -> Deoxyguanosine + phosphate  (cytosol)
   Genes: COMTE_RS11610 or COMTE_RS06335

37. guanosine-3,5-bis(diphosphate) 3-diphosphatase, EC 3.1.7.2
   H2O + Guanosine 3,5-bis(diphosphate) -> GDP + Diphosphate  (cytosol)
   Genes: COMTE_RS16485

38. Ribonucleoside-Diphosphate Reductase (ADP), EC 1.17.4.1
   ADP + Reduced thioredoxin -> dADP + H2O + Oxidized thioredoxin  (cytosol)
   Genes: COMTE_RS11730 or COMTE_RS11735

39. adenylate kinase (dATP)
   AMP + dATP <-> ADP + dADP  (cytosol)
   Genes: 1111078.3.1207_17.peg

40. guanylate kinase (GMPdATP), EC 2.7.4.8
   dATP + GMP <-> dADP + GDP  (cytosol)
   Genes: COMTE_RS16495

41. Nucleoside-Diphosphate Kinase (ATP:dADP), EC 2.7.4.6
   ATP + dADP <-> ADP + dATP  (cytosol)
   Genes: COMTE_RS09625

42. ATP:AMP Phosphotransferase Ec:2.7.4.11
   ATP + dAMP(2-) <-> ADP + dADP  (cytosol)
   Genes: COMTE_RS06525

43. Ribonucleoside-Diphosphate Reductase (GDP), EC 1.17.4.1
   GDP + Reduced thioredoxin -> dGDP + H2O + Oxidized thioredoxin  (cytosol)
   Genes: COMTE_RS11730 or COMTE_RS11735

44. Ribonucleoside-Diphosphate Reductase (UDP), EC 1.17.4.1
   Reduced thioredoxin + UDP -> dUDP + H2O + Oxidized thioredoxin  (cytosol)
   Genes: COMTE_RS11730 or COMTE_RS11735

45. Sulfate Adenylyltransferase, EC 2.7.7.4
   ATP + H+ + sulfate -> 5-adenylyl sulfate(2-) + Diphosphate  (cytosol)
   Genes: 1111078.3.4426_9.peg or 1111078.3.4427_10.peg

46. Thymidylate Synthase, EC 2.1.1.45
   dUMP + 5,10-Methylenetetrahydrofolate -> 7,8-Dihydrofolate + dTMP  (cytosol)
   Genes: 1111078.3.2243_20.peg

47. DTMP Kinase, EC 2.7.4.12, 2.7.4.13, 2.7.4.9
   ATP + dTMP -> ADP + dTDP  (cytosol)
   Genes: COMTE_RS25930

48. adenylate kinase (dTTP)
   AMP + dTTP <-> ADP + dTDP  (cytosol)
   Genes: 1111078.3.1207_17.peg

49. Nucleoside-Diphosphate Kinase (ATP:dTDP), EC 2.7.4.6
   ATP + dTDP <-> ADP + dTTP  (cytosol)
   Genes: COMTE_RS09625

50. UMP Kinase, EC 2.7.4.14, 2.7.4.22, 2.7.4.4
   ATP + UMP <-> ADP + UDP  (cytosol)

51. Adenylosuccinate Synthase, EC 6.3.4.4
   L-aspartate + GTP + IMP -> N6-(1,2-Dicarboxyethyl)-AMP + GDP + 2 H+ + phosphate  (cytosol)
   Genes: 1111078.3.1832.peg

52. ITPcytidine 5-phosphotransferase, EC 2.7.4.14
   Cytidine + ITP(3-) -> CMP + H+ + IDP(3-)  (cytosol)
   Genes: COMTE_RS14855

53. Nucleoside-Diphosphate Kinase (ATP:IDP), EC 2.7.4.6
   ATP + IDP(3-) <-> ADP + ITP(3-)  (cytosol)
   Genes: COMTE_RS09625

54. Guanylate Kinase (GMP:ATP), EC 2.7.4.8
   ATP + GMP <-> ADP + GDP  (cytosol)
   Genes: COMTE_RS16495

55. GMP Reductase, EC 1.7.1.7
   GMP + 2 H+ + NADPH -> IMP + NADP+ + Ammonium  (cytosol)
   Genes: 1111078.3.3391.peg

56. IMP Dehydrogenase, EC 1.1.1.205
   H2O + IMP + NAD+ -> H+ + NADH + Xanthosine 5-phosphate  (cytosol)
   Genes: 1111078.3.842_21.peg

57. GMP Synthase, EC 6.3.5.2
   ATP + L-glutamine + H2O + Xanthosine 5-phosphate -> AMP + L-glutamate + GMP + 2 H+ + Diphosphate  (cytosol)
   Genes: 1111078.3.4140_17.peg or 1111078.3.845_17.peg

58. 5-Nucleotidase (GMP), EC 3.1.3.5
   GMP + H2O -> Guanosine + phosphate  (cytosol)
   Genes: COMTE_RS06335 or COMTE_RS11610

59. 5-Nucleotidase (XMP), EC 3.1.3.5
   H2O + Xanthosine 5-phosphate -> phosphate + xanthosine  (cytosol)
   Genes: COMTE_RS06335 or COMTE_RS11610